iML1515_NMN_GAPN_anaerobic (SystemsBioinformatics/CatProductsAnalysis): Transport, Inner Membrane (part 1 of 2)
Organism: Escherichia coli str. K-12 substr. MG1655
366 reactions and 299 genes.
The model file names no subsystems; reactions are grouped by the subsystem or pathway that their identifiers have in BiGG, VMH, KEGG or MetaCyc, so a group may be only a fragment of its pathway.

- Phosphoenolpyruvate [cytosol] + Sucrose [periplasm] -> Pyruvate [cytosol] + Sucrose 6-phosphate [cytosol]. Sucrose transport via PEP:Pyr  (periplasm), encoded by crr and ptsH and ptsI and murP.
- H+ [periplasm] + Pyruvate [periplasm] <-> H+ [cytosol] + Pyruvate [cytosol]. Pyruvate reversible transport via proton symport (periplasm), no gene assigned.
- ATP [cytosol] + H2O [cytosol] + Taurine [periplasm] -> ADP [cytosol] + H+ [cytosol] + Phosphate [cytosol] + Taurine [cytosol]. Taurine transport via ABC system (periplasm) (EC 3.6.3.36), encoded by tauA and tauC and tauB.
- H+ [periplasm] + Thymidine [periplasm] -> H+ [cytosol] + Thymidine [cytosol]. Thymidine transport in via proton symport (periplasm), encoded by nupG or nupC.
- H+ [periplasm] + Thymidine [periplasm] <-> H+ [cytosol] + Thymidine [cytosol]. Thymidine transport in via proton symport (periplasm), encoded by xapB.
- H2O [cytosol] + NMN [periplasm] -> H+ [cytosol] + Nicotinamide [cytosol] + Alpha-D-Ribose 5-phosphate [cytosol]. NMN transport via NMN glycohydrolase (periplasm) (EC 3.2.2.14), no gene assigned.
- 2-Oxoglutarate [periplasm] + H+ [periplasm] <-> 2-Oxoglutarate [cytosol] + H+ [cytosol]. 2-oxoglutarate reversible transport via symport (periplasm), encoded by kgtP.
- H+ [periplasm] + D-Xylose [periplasm] -> H+ [cytosol] + D-Xylose [cytosol]. D-xylose transport in via proton symport (periplasm), encoded by xylE.
- ATP [cytosol] + H2O [cytosol] + Thiamin [periplasm] -> ADP [cytosol] + H+ [cytosol] + Phosphate [cytosol] + Thiamin [cytosol]. Thiamine transport via ABC system (periplasm), encoded by thiQ and thiB and thiP.
- Phosphoenolpyruvate [cytosol] + Trehalose [periplasm] -> Pyruvate [cytosol] + Alpha,alpha'-Trehalose 6-phosphate [cytosol]. Trehalose transport via PEP:Pyr PTS (periplasm) (EC 2.7.1.69), encoded by crr and treB and ptsI and ptsH.
- Xanthine [periplasm] <-> Xanthine [cytosol]. Xanthine reversible transport (periplasm), no gene assigned.
- H+ [periplasm] + Uridine [periplasm] -> H+ [cytosol] + Uridine [cytosol]. Uridine transport in via proton symport (periplasm), encoded by nupG or nupC.
- H+ [periplasm] + Uridine [periplasm] <-> H+ [cytosol] + Uridine [cytosol]. Uridine transport in via proton symport (periplasm), encoded by xapB.
- H+ [periplasm] + Xanthosine [periplasm] <-> H+ [cytosol] + Xanthosine [cytosol]. Xanthosine transport via proton symport (periplasm), encoded by xapB.
- ATP [cytosol] + H2O [cytosol] + D-Xylose [periplasm] -> ADP [cytosol] + H+ [cytosol] + Phosphate [cytosol] + D-Xylose [cytosol]. D-xylose transport via ABC system (periplasm), encoded by xylH and xylF and xylG.
- H+ [periplasm] + L-Xylulose [periplasm] -> H+ [cytosol] + L-Xylulose [cytosol]. L-xylulose transport in via proton symport (periplasm), encoded by yiaM and yiaN and yiaO.
- ATP [cytosol] + Cob(I)alamin [periplasm] + H2O [cytosol] -> ADP [cytosol] + Cob(I)alamin [cytosol] + H+ [cytosol] + Phosphate [cytosol]. Cob(1)alamin transport via ABC system (periplasm) (EC 3.6.3.33), encoded by btuD and btuF and btuC.
- Acetoacetate [periplasm] + H+ [periplasm] <-> Acetoacetate [cytosol] + H+ [cytosol]. Acetoacetate transport via proton symport  (periplasm), encoded by atoE.
- N-Acetyl-D-glucosamine [periplasm] + Phosphoenolpyruvate [cytosol] -> N-Acetyl-D-glucosamine 6-phosphate [cytosol] + Pyruvate [cytosol]. N-Acetyl-D-glucosamine transport via PEP:Pyr PTS  (periplasm), encoded by (ptsI and crr and ptsH and ptsG) or (ptsH and ptsI and nagE).
- N-Acetyl-D-mannosamine [periplasm] + Phosphoenolpyruvate [cytosol] -> N-Acetyl-D-mannosamine 6-phosphate [cytosol] + Pyruvate [cytosol]. N-acetyl-D-mannosamine transport via PTS  (periplasm), encoded by ptsH and manY and ptsI and manX and manZ.
- N-Acetylneuraminate [periplasm] + H+ [periplasm] -> N-Acetylneuraminate [cytosol] + H+ [cytosol]. N-acetylneuraminate proton symport (periplasm), encoded by nanT.
- Meso-2,6-Diaminoheptanedioate [periplasm] + ATP [cytosol] + H2O [cytosol] -> Meso-2,6-Diaminoheptanedioate [cytosol] + ADP [cytosol] + H+ [cytosol] + Phosphate [cytosol]. M-diaminopimelic acid ABC transport (periplasm), no gene assigned.
- Acetate [periplasm] + Sodium [periplasm] -> Acetate [cytosol] + Sodium [cytosol]. Na+/Acetate symport (periplasm), encoded by actP.
- Acetate [periplasm] + H+ [periplasm] <-> Acetate [cytosol] + H+ [cytosol]. Acetate reversible transport via proton symport (periplasm), encoded by satP.
- Adenine [periplasm] + H+ [periplasm] <-> Adenine [cytosol] + H+ [cytosol]. Adenine transport via proton symport (reversible) (periplasm), encoded by xanP or adeP or adeQ.
- CO2 [periplasm] <-> CO2 [cytosol]. CO2 transporter via diffusion (periplasm), spontaneous (no gene).
- Dihydroxyacetone [periplasm] <-> Dihydroxyacetone [cytosol]. Dihydroxyacetone transport via facilitated diffusion (periplasm), no gene assigned.
- Adenosine [periplasm] + H+ [periplasm] -> Adenosine [cytosol] + H+ [cytosol]. Adenosine transport in via proton symport (periplasm), encoded by nupG or nupC.
- Adenosine [periplasm] + H+ [periplasm] <-> Adenosine [cytosol] + H+ [cytosol]. Adenosine transport in via proton symport (periplasm), encoded by xapB.
- D-Allose [periplasm] + ATP [cytosol] + H2O [cytosol] -> ADP [cytosol] + D-Allose [cytosol] + H+ [cytosol] + Phosphate [cytosol]. D-allose transport via ABC system (periplasm), encoded by alsA and alsB and alsC.
- Allantoin [periplasm] + H+ [periplasm] <-> Allantoin [cytosol] + H+ [cytosol]. Allantoin transport in via proton symport (periplasm), encoded by allW.
- L-Ascorbate [periplasm] + Phosphoenolpyruvate [cytosol] -> L-ascorbate-6-phosphate [cytosol] + Pyruvate [cytosol]. L-ascorbate transport via PEP:Pyr PTS (periplasm), encoded by ulaC and ulaA and ptsH and ptsI and ulaB.
- L-Asparagine [periplasm] + H+ [periplasm] <-> L-Asparagine [cytosol] + H+ [cytosol]. L-asparagine reversible transport via proton symport (periplasm), encoded by ansP.
- L-Aspartate [periplasm] + ATP [cytosol] + H2O [cytosol] -> ADP [cytosol] + L-Aspartate [cytosol] + H+ [cytosol] + Phosphate [cytosol]. L-aspartate transport via ABC system (periplasm) (EC 3.6.3.21), encoded by gltJ and gltL and gltI and gltK.
- L-Aspartate [periplasm] + Succinate [cytosol] <-> L-Aspartate [cytosol] + Succinate [periplasm]. Succinate:aspartate antiporter (periplasm), encoded by dcuA or dcuB or dcuC.
- L-Aspartate [periplasm] <-> L-Aspartate [cytosol]. L-aspartate uptake via facillitated diffusion, encoded by dauA.
- 2 H+ [periplasm] + Succinate [periplasm] -> 2 H+ [cytosol] + Succinate [cytosol]. Succinate transport via proton symport (2 H) (periplasm), encoded by dctA or satP.
- Fumarate [periplasm] + Succinate [cytosol] <-> Fumarate [cytosol] + Succinate [periplasm]. Succinate:fumarate antiporter (periplasm), encoded by dcuB or dcuC or dcuA.
- Fumarate [periplasm] <-> Fumarate [cytosol]. Fumarate transport via diffusion in (periplasm), encoded by dauA.
- Succinate [cytosol] + L-tartrate [periplasm] <-> Succinate [periplasm] + L-tartrate [cytosol]. Tartrate/succinate antiporter (periplasm), encoded by ttdT.
- 3 H+ [periplasm] + Succinate [periplasm] -> 3 H+ [cytosol] + Succinate [cytosol]. Succintate transport via proton symport (3 H) (periplasm), encoded by dcuB or dcuA.
- Citrate [periplasm] + Succinate [cytosol] -> Citrate [cytosol] + Succinate [periplasm]. Citrate transport via succinate antiport (periplasm), encoded by citT.
- Citrate [cytosol] + H+ [periplasm] -> Citrate [periplasm] + H+ [cytosol]. Citrate transport out via proton antiport (periplasm), no gene assigned.
- L-Malate [periplasm] + Succinate [cytosol] <-> L-Malate [cytosol] + Succinate [periplasm]. Succinate:malate antiporter (periplasm), encoded by dcuA or dcuB or dcuC.
- H+ [periplasm] + L-Malate [cytosol] -> H+ [cytosol] + L-Malate [periplasm]. L-malate transport out via proton antiport (periplasm), no gene assigned.
- 2 H+ [periplasm] + L-Malate [periplasm] -> 2 H+ [cytosol] + L-Malate [cytosol]. Malate transport via proton symport (2 H) (periplasm), encoded by dctA.
- 3 H+ [periplasm] + L-Malate [periplasm] -> 3 H+ [cytosol] + L-Malate [cytosol]. Malate transport via proton symport (3 H) (periplasm), encoded by dcuB or dcuA.
- Succinate [cytosol] + D-tartrate [periplasm] <-> Succinate [periplasm] + D-tartrate [cytosol]. Succinate:D-tartrate antiporter (periplasm), encoded by dcuB.
- Succinate [periplasm] <-> Succinate [cytosol]. Succinate transport via diffusion in (periplasm), encoded by dauA.
- L-Aspartate [periplasm] + H+ [periplasm] -> L-Aspartate [cytosol] + H+ [cytosol]. L-aspartate transport in via proton symport (periplasm), encoded by gltP.
- Guanine [periplasm] <-> Guanine [cytosol]. Guanine transport via diffusion (periplasm), encoded by ghxQ or ghxP.
- L-Aspartate [periplasm] + 2 H+ [periplasm] -> L-Aspartate [cytosol] + 2 H+ [cytosol]. Aspartate transport via proton symport (2 H) (periplasm), encoded by dctA.
- Hypoxanthine [periplasm] <-> Hypoxanthine [cytosol]. Hypoxanthine transport (periplasm), encoded by ghxP or ghxQ.
- Nicotinate [periplasm] -> Nicotinate [cytosol]. Nicotinic acid uptake (periplasm), no gene assigned.
- L-Aspartate [periplasm] + 3 H+ [periplasm] -> L-Aspartate [cytosol] + 3 H+ [cytosol]. L-asparate transport via proton symport (3 H) (periplasm), encoded by dcuA or dcuB.
- L-Carnitine [periplasm] + Gamma-butyrobetaine [cytosol] -> L-Carnitine [cytosol] + Gamma-butyrobetaine [periplasm]. Carnitine/butyrobetaine antiporter (periplasm), encoded by caiT.
- L-Carnitine [periplasm] + H+ [periplasm] <-> L-Carnitine [cytosol] + H+ [cytosol]. L-carnitine outward transport (H+ antiport), encoded by proP.
- Deoxyguanosine [periplasm] + H+ [periplasm] -> Deoxyguanosine [cytosol] + H+ [cytosol]. Deoxyguanosine transport in via proton symport (periplasm), encoded by nupG.
- Deoxyinosine [periplasm] + H+ [periplasm] -> Deoxyinosine [cytosol] + H+ [cytosol]. Deoxyinosine transport in via proton symport (periplasm), encoded by nupG.
- Deoxyuridine [periplasm] + H+ [periplasm] -> Deoxyuridine [cytosol] + H+ [cytosol]. Deoxyuridine transport in via proton symport (periplasm), encoded by nupC or nupG.
- D-Fructose [periplasm] + Phosphoenolpyruvate [cytosol] -> D-Fructose 1-phosphate [cytosol] + Pyruvate [cytosol]. D-fructose transport via PEP:Pyr PTS (periplasm), encoded by ptsH and fruA and fruB and ptsI.
- L-Fucose [periplasm] + H+ [periplasm] <-> L-Fucose [cytosol] + H+ [cytosol]. L-fucose transport via proton symport (periplasm), encoded by fucP.
- D-Galactarate [periplasm] + H+ [periplasm] <-> D-Galactarate [cytosol] + H+ [cytosol]. D-galactarte transport via proton symport, reversible (periplasm), encoded by gudP or garP.
- D-Galactose [periplasm] + H+ [periplasm] -> D-Galactose [cytosol] + H+ [cytosol]. D-galactose transport in via proton symport (periplasm), encoded by galP.
- Fumarate [periplasm] + 2 H+ [periplasm] -> Fumarate [cytosol] + 2 H+ [cytosol]. Fumarate transport via proton symport (2 H) (periplasm), encoded by dctA.
- Fumarate [periplasm] + 3 H+ [periplasm] -> Fumarate [cytosol] + 3 H+ [cytosol]. Fumarate transport via proton symport (3 H) (periplasm), encoded by dcuA or dcuB or dcuC.
- Cytosine [periplasm] + H+ [periplasm] -> Cytosine [cytosol] + H+ [cytosol]. Cytosine transport in via proton symport (periplasm), encoded by codB.
- Cyanate [periplasm] + H+ [periplasm] -> Cyanate [cytosol] + H+ [cytosol]. Cyanate transport via proton symport (periplasm), encoded by cynX.
- Phosphoenolpyruvate [cytosol] + D-Sorbitol [periplasm] -> Pyruvate [cytosol] + D-Sorbitol 6-phosphate [cytosol]. D-sorbitol transport via PEP:Pyr PTS (periplasm), encoded by ptsI and srlB and srlE and srlA and ptsH.
- Cytidine [periplasm] + H+ [periplasm] -> Cytidine [cytosol] + H+ [cytosol]. Cytidine transport in via proton symport (periplasm), encoded by nupC or nupG.
- Cytidine [periplasm] + H+ [periplasm] <-> Cytidine [cytosol] + H+ [cytosol]. Cytidine transport in via proton symport (periplasm), encoded by xapB.
- Deoxyadenosine [periplasm] + H+ [periplasm] -> Deoxyadenosine [cytosol] + H+ [cytosol]. Deoxyadenosine transport in via proton symport (periplasm), encoded by nupC or nupG.
- Deoxycytidine [periplasm] + H+ [periplasm] -> Deoxycytidine [cytosol] + H+ [cytosol]. Deoxycytidine transport in via proton symport (periplasm), encoded by nupC or nupG.
- Acetaldehyde [periplasm] <-> Acetaldehyde [cytosol]. Acetaldehyde reversible transport (periplasm), spontaneous (no gene).
- 2-Dehydro-3-deoxy-D-gluconate [periplasm] + H+ [periplasm] <-> 2-Dehydro-3-deoxy-D-gluconate [cytosol] + H+ [cytosol]. 2-dehydro-3-deoxy-D-gluconate transport via proton symport, reversible (periplasm), encoded by kdgT.
- ATP [cytosol] + Butanesulfonate [periplasm] + H2O [cytosol] -> ADP [cytosol] + Butanesulfonate [cytosol] + H+ [cytosol] + Phosphate [cytosol]. Butanesulfonate transport via ABC system (periplasm), encoded by (ssuC and ssuB and ssuA) or (tauB and tauA and tauC).
- ATP [cytosol] + Ethanesulfonate [periplasm] + H2O [cytosol] -> ADP [cytosol] + Ethanesulfonate [cytosol] + H+ [cytosol] + Phosphate [cytosol]. Ethanesulfonate transport via ABC system (periplasm), encoded by ssuC and ssuB and ssuA.
- Butyrate (n-C4:0) [periplasm] + H+ [periplasm] <-> Butyrate (n-C4:0) [cytosol] + H+ [cytosol]. Butyrate transport via proton symport, reversible (periplasm), encoded by atoE.
- Enterochelin [cytosol] + H+ [periplasm] -> Enterochelin [periplasm] + H+ [cytosol]. Enterochelin transport (secretion), encoded by entS.
- H+ [periplasm] + Putrescine [periplasm] -> H+ [cytosol] + Putrescine [cytosol]. Putrescine transport in via proton symport, encoded by potE or puuP or plaP.
- Ornithine [cytosol] + Putrescine [periplasm] <-> Ornithine [periplasm] + Putrescine [cytosol]. Putrescine/ornithine antiporter (periplasm), encoded by potE.
- ATP [cytosol] + H2O [cytosol] + Ornithine [periplasm] -> ADP [cytosol] + H+ [cytosol] + Ornithine [cytosol] + Phosphate [cytosol]. Ornithine transport via ABC system (periplasm) (EC 3.6.3.21), encoded by hisM and hisQ and hisP and argT.
- L-Arginine [periplasm] + Ornithine [cytosol] <-> L-Arginine [cytosol] + Ornithine [periplasm]. Arginine/ornithine antiporter (periplasm), encoded by ydgI.
- Agmatine [cytosol] + L-Arginine [periplasm] <-> Agmatine [periplasm] + L-Arginine [cytosol]. Arginine/agmatine antiport (periplasm), encoded by adiC.
- L-Arginine [cytosol] + H+ [periplasm] -> L-Arginine [periplasm] + H+ [cytosol]. L-arginine transport out via proton antiport (cytoplasm to periplasm), encoded by argO.
- L-Arginine [periplasm] + ATP [cytosol] + H2O [cytosol] -> ADP [cytosol] + L-Arginine [cytosol] + H+ [cytosol] + Phosphate [cytosol]. L-arginine transport via ABC system (periplasm) (EC 3.6.3.21), encoded by (hisQ and hisP and argT and hisM) or (artP and artJ and artI and artQ and artM).
- ATP [cytosol] + H2O [cytosol] + Sulfoacetate [periplasm] -> ADP [cytosol] + H+ [cytosol] + Phosphate [cytosol] + Sulfoacetate [cytosol]. Sulfoacetate transport via ABC system (periplasm), encoded by ssuC and ssuB and ssuA.
- ATP [cytosol] + H2O [cytosol] + Protoheme [cytosol] -> ADP [cytosol] + H+ [cytosol] + Protoheme [periplasm] + Phosphate [cytosol]. Protoheme transport via ABC system (periplasm) (EC 3.6.3.41), encoded by ccmD and ccmC and ccmE and ccmB and ccmA.
- ATP [cytosol] + H2O [cytosol] + L-Methionine Sulfoxide [periplasm] -> ADP [cytosol] + H+ [cytosol] + L-Methionine Sulfoxide [cytosol] + Phosphate [cytosol]. L-methionine S-oxide transport via ABC system (periplasm), no gene assigned.
- Crotonobetaine [periplasm] + H+ [periplasm] <-> Crotonobetaine [cytosol] + H+ [cytosol]. Cronobetaine outward transport (H+ antiport), encoded by proP.
- H+ [periplasm] + Phenylacetaldehyde [periplasm] <-> H+ [cytosol] + Phenylacetaldehyde [cytosol]. Phenylacetaldehyde reversible transport via proton symport (periplasm), no gene assigned.
- H+ [periplasm] + Lipoate [periplasm] -> H+ [cytosol] + Lipoate [cytosol]. Lipoate transport via proton symport (periplasm), no gene assigned.
- ATP [cytosol] + H2O [cytosol] + Isethionic acid [periplasm] -> ADP [cytosol] + H+ [cytosol] + Isethionic acid [cytosol] + Phosphate [cytosol]. Isethionate transport via ABC system (periplasm), encoded by (tauA and tauB and tauC) or (ssuB and ssuC and ssuA).
- Myo-Inositol [periplasm] + Sodium [periplasm] -> Myo-Inositol [cytosol] + Sodium [cytosol]. Na+/myo-inositol symporter (periplasm), encoded by yidK.
- ATP [cytosol] + H2O [cytosol] + L-methionine-R-sulfoxide [periplasm] -> ADP [cytosol] + H+ [cytosol] + L-methionine-R-sulfoxide [cytosol] + Phosphate [cytosol]. L-methionine R-oxide transport via ABC system (periplasm), no gene assigned.
- ATP [cytosol] + H2O [cytosol] + Methanesulfonate [periplasm] -> ADP [cytosol] + H+ [cytosol] + Methanesulfonate [cytosol] + Phosphate [cytosol]. Methanesulfonate transport via ABC system (periplasm), encoded by ssuB and ssuA and ssuC.
- Formaldehyde [periplasm] <-> Formaldehyde [cytosol]. Formaldehyde transport via diffusion (periplasm), spontaneous (no gene).
- H+ [periplasm] + Shikimate [periplasm] -> H+ [cytosol] + Shikimate [cytosol]. Shikimate transport in via proton symport (periplasm), encoded by shiA.
- H+ [periplasm] + L-Lactate [periplasm] <-> H+ [cytosol] + L-Lactate [cytosol]. L-lactate reversible transport via proton symport (periplasm), encoded by lldP or glcA.
- ATP [cytosol] + H2O [cytosol] + Maltose [periplasm] -> ADP [cytosol] + H+ [cytosol] + Maltose [cytosol] + Phosphate [cytosol]. Maltose transport via ABC system (periplasm) (EC 3.6.3.19), encoded by malF and malK and malG and malE.
- ATP [cytosol] + H2O [cytosol] + Maltohexaose [periplasm] -> ADP [cytosol] + H+ [cytosol] + Maltohexaose [cytosol] + Phosphate [cytosol]. Maltohexaose transport via ABC system (periplasm), encoded by malE and malG and malF and malK.
- ATP [cytosol] + H2O [cytosol] + Maltopentaose [periplasm] -> ADP [cytosol] + H+ [cytosol] + Maltopentaose [cytosol] + Phosphate [cytosol]. Maltopentaose transport via ABC system (periplasm), encoded by malK and malG and malF and malE.
- ATP [cytosol] + H2O [cytosol] + Maltotriose [periplasm] -> ADP [cytosol] + H+ [cytosol] + Maltotriose [cytosol] + Phosphate [cytosol]. Maltotriose transport via ABC system (periplasm) (EC 3.6.3), encoded by malE and malK and malF and malG.
- ATP [cytosol] + H2O [cytosol] + Maltotetraose [periplasm] -> ADP [cytosol] + H+ [cytosol] + Maltotetraose [cytosol] + Phosphate [cytosol]. Maltotetraose transport via ABC system (periplasm) (EC 3.6.3), encoded by malF and malG and malE and malK.
- D-Mannose 6-phosphate [periplasm] + 2 Phosphate [cytosol] -> D-Mannose 6-phosphate [cytosol] + 2 Phosphate [periplasm]. Mannose-6-phosphate transport via phosphate antiport (periplasm), encoded by uhpT.
- ATP [cytosol] + Coprogen [periplasm] + H2O [cytosol] -> ADP [cytosol] + Coprogen [cytosol] + H+ [cytosol] + Phosphate [cytosol]. Coprogen transport via ABC system (periplasm), encoded by fhuC and fhuB and fhuD.
- 2(alpha-D-Mannosyl)-D-glycerate [periplasm] + Phosphoenolpyruvate [cytosol] -> 2(alpha-D-Mannosyl-6-phosphate)-D-glycerate [cytosol] + Pyruvate [cytosol]. 2-O-alpha-mannosyl-D-glycerate transport via PEP:Pyr PTS (periplasm), encoded by ptsH and mngA and ptsI.
- ATP [cytosol] + Cobinamide [periplasm] + H2O [cytosol] -> ADP [cytosol] + Cobinamide [cytosol] + H+ [cytosol] + Phosphate [cytosol]. Cobinamide transport via ABC system (uptake, periplasm) (EC 3.6.3.33), encoded by btuC and btuF and btuD.
- H+ [periplasm] + L-Rhamnose [periplasm] -> H+ [cytosol] + L-Rhamnose [cytosol]. L-rhamnose transport via proton symport (periplasm), encoded by rhaT.
- D-Mannitol [periplasm] + Phosphoenolpyruvate [cytosol] -> D-Mannitol 1-phosphate [cytosol] + Pyruvate [cytosol]. Mannitol transport via PEP:Pyr PTS (periplasm), encoded by (ptsH and mtlA and ptsI) or (ptsH and cmtB and cmtA and ptsI) or (ptsH and srlB and srlA and srlE and ptsI).
- NMN [periplasm] -> NMN [cytosol]. NMN permease (periplasm), encoded by pnuC.
- Sodium [periplasm] + (R)-Pantothenate [periplasm] -> Sodium [cytosol] + (R)-Pantothenate [cytosol]. Pantothenate sodium symporter (periplasm), encoded by panF.
- ATP [cytosol] + H2O [cytosol] + D-Methionine [periplasm] -> ADP [cytosol] + H+ [cytosol] + D-Methionine [cytosol] + Phosphate [cytosol]. D-methionine transport via ABC system (periplasm), encoded by metI and metN and metQ.
- H+ [periplasm] + L-Idonate [periplasm] <-> H+ [cytosol] + L-Idonate [cytosol]. L-idonate transport via proton symport, reversible (periplasm) (EC 3.6.3), encoded by idnT.
- ATP [cytosol] + H2O [cytosol] + L-Proline [periplasm] -> ADP [cytosol] + H+ [cytosol] + Phosphate [cytosol] + L-Proline [cytosol]. L-proline transport via ABC system (periplasm), encoded by proV and proW and proX.
- H+ [periplasm] + L-Proline [periplasm] <-> H+ [cytosol] + L-Proline [cytosol]. L-proline reversible transport via proton symport (periplasm), encoded by proP or proY.
- Sodium [periplasm] + L-Proline [periplasm] -> Sodium [cytosol] + L-Proline [cytosol]. Na+/Proline-L symporter (periplasm), encoded by putP.
- ATP [cytosol] + H2O [cytosol] + Putrescine [periplasm] -> ADP [cytosol] + H+ [cytosol] + Phosphate [cytosol] + Putrescine [cytosol]. Putrescine transport via ABC system (periplasm) (EC 3.6.3.31), encoded by (potF and potG and potI and potH) or (ydcS and ydcU and ydcT and ydcV) or (potB and potA and potC and potD).
- H+ [periplasm] + L-Lyxose [periplasm] -> H+ [cytosol] + L-Lyxose [cytosol]. L-Lyxose transport via proton symport (periplasm), encoded by rhaT.
- Adenosylcobalamin [periplasm] + ATP [cytosol] + H2O [cytosol] -> Adenosylcobalamin [cytosol] + ADP [cytosol] + H+ [cytosol] + Phosphate [cytosol]. Adenosylcobalamin transport via ABC system (periplasm), encoded by btuD and btuF and btuC.
- ATP [cytosol] + L-Carnitine [periplasm] + H2O [cytosol] -> ADP [cytosol] + L-Carnitine [cytosol] + H+ [cytosol] + Phosphate [cytosol]. L-carnitine transport via ABC system (periplasm), encoded by proX and proV and proW.
- ATP [cytosol] + Crotonobetaine [periplasm] + H2O [cytosol] -> ADP [cytosol] + Crotonobetaine [cytosol] + H+ [cytosol] + Phosphate [cytosol]. Crotonobetaine transport via ABC system (periplasm), encoded by proW and proV and proX.
- D-Fructuronate [periplasm] + H+ [periplasm] <-> D-Fructuronate [cytosol] + H+ [cytosol]. D-fructuronate transport via proton symport, reversible (periplasm), encoded by gntP.
- ATP [cytosol] + H2O [cytosol] + D-Ribose [periplasm] -> ADP [cytosol] + H+ [cytosol] + Phosphate [cytosol] + D-Ribose [cytosol]. D-ribose transport via ABC system (periplasm) (EC 3.6.3.17), encoded by (ytfT and ytfQ and ytfR and yjfF) or (rbsC and rbsB and rbsA and rbsD) or (alsB and alsC and alsA).
- (R)-Glycerate [periplasm] + H+ [periplasm] <-> (R)-Glycerate [cytosol] + H+ [cytosol]. D-glycerate transport via proton symport, reversible (periplasm), encoded by garP or gudP.
- Glycerol 3-phosphate [periplasm] + Phosphate [cytosol] -> Glycerol 3-phosphate [cytosol] + Phosphate [periplasm]. Glycerol-3-phosphate : phosphate antiporter (periplasm), encoded by glpT.
- H+ [periplasm] + S-Methyl-L-methionine [periplasm] -> H+ [cytosol] + S-Methyl-L-methionine [cytosol]. S-methylmethionine permease (periplasm), encoded by mmuP.
- Glycolate [periplasm] + Sodium [periplasm] -> Glycolate [cytosol] + Sodium [cytosol]. Glycolate transport via sodium symport (periplasm), encoded by actP.
- Glycolate [periplasm] + H+ [periplasm] <-> Glycolate [cytosol] + H+ [cytosol]. Glycolate transport via proton symport, reversible (periplasm), encoded by lldP or glcA.
- Glycerol [cytosol] <-> Glycerol [periplasm]. Glycerol transport via channel (periplasm), encoded by glpF (can also be spontaneous).
- H2O [periplasm] <-> H2O [cytosol]. H2O transport via diffusion (periplasm), encoded by aqpZ (can also be spontaneous).
- ATP [cytosol] + L-Glutamine [periplasm] + H2O [cytosol] -> ADP [cytosol] + L-Glutamine [cytosol] + H+ [cytosol] + Phosphate [cytosol]. L-glutamine transport via ABC system (periplasm) (EC 3.6.3.21), encoded by glnH and glnQ and glnP.
- ATP [cytosol] + L-Glutamate [periplasm] + H2O [cytosol] -> ADP [cytosol] + L-Glutamate [cytosol] + H+ [cytosol] + Phosphate [cytosol]. L-glutamate transport via ABC system (periplasm) (EC 3.6.3.21), encoded by gltK and gltI and gltJ and gltL.
- 4-Aminobutanoate [cytosol] + L-Glutamate [periplasm] <-> 4-Aminobutanoate [periplasm] + L-Glutamate [cytosol]. 4-aminobutyrate/glutamate antiport (periplasm), encoded by gadC.
- 4-Aminobutanoate [periplasm] + H+ [periplasm] -> 4-Aminobutanoate [cytosol] + H+ [cytosol]. 4-aminobutyrate transport in via proton symport (periplasm), encoded by gabP.
- L-Glutamate [periplasm] + H+ [periplasm] <-> L-Glutamate [cytosol] + H+ [cytosol]. L-glutamate transport via proton symport, reversible (periplasm), encoded by gltP.
- 3-hydroxycinnamic acid [periplasm] + H+ [periplasm] <-> 3-hydroxycinnamic acid [cytosol] + H+ [cytosol]. 3-hydroxycinnamic acid transport via proton symport, reversible (periplasm), encoded by mhpT.
- ATP [cytosol] + H2O [cytosol] + L-Histidine [periplasm] -> ADP [cytosol] + H+ [cytosol] + L-Histidine [cytosol] + Phosphate [cytosol]. L-histidine transport via ABC system (periplasm) (EC 3.6.3.21), encoded by hisM and hisP and hisQ and hisJ.
- H+ [periplasm] + L-Histidine [periplasm] <-> H+ [cytosol] + L-Histidine [cytosol]. L-histidine reversible transport via proton symport (periplasm), encoded by aroP.
- L-Glutamate [periplasm] + Sodium [periplasm] -> L-Glutamate [cytosol] + Sodium [cytosol]. Na+/glutamate symport (periplasm), encoded by gltS.
- D-Glyceraldehyde [periplasm] <-> D-Glyceraldehyde [cytosol]. Glyceraldehyde facilitated diffusion (periplasm), encoded by glpF.
- 1,4-alpha-D-glucan [periplasm] + ATP [cytosol] + H2O [cytosol] -> 1,4-alpha-D-glucan [cytosol] + ADP [cytosol] + H+ [cytosol] + Phosphate [cytosol]. 1,4-alpha-D-glucan transport via ABC system (periplasm), encoded by malG and malE and malK and malF.
- Galactitol [periplasm] + Phosphoenolpyruvate [cytosol] -> Galactitol 1-phosphate [cytosol] + Pyruvate [cytosol]. Galactitol transport via PEP:Pyr PTS (periplasm), encoded by gatC and ptsH and gatA and gatB and ptsI.
- D-Galacturonate [periplasm] + H+ [periplasm] <-> D-Galacturonate [cytosol] + H+ [cytosol]. D-galacturonate transport via proton symport, reversible (periplasm), encoded by exuT.
- D-Gluconate [periplasm] + H+ [periplasm] <-> D-Gluconate [cytosol] + H+ [cytosol]. D-gluconate transport via proton symport, reversible (periplasm), encoded by gntP or gntU or gntT or idnT.
- D-Glucose [periplasm] + Phosphoenolpyruvate [cytosol] -> D-Glucose 6-phosphate [cytosol] + Pyruvate [cytosol]. D-glucose transport via PEP:Pyr PTS (periplasm), encoded by (malX and ptsH and crr and ptsI) or (ptsG and ptsI and ptsH and crr) or (manZ and ptsH and manY and manX and ptsI).
- D-Glucarate [periplasm] + H+ [periplasm] <-> D-Glucarate [cytosol] + H+ [cytosol]. D-glucarate transport via proton symport, reversible (periplasm), encoded by garP or gudP.
- D-Glucose [periplasm] + H+ [periplasm] -> D-Glucose [cytosol] + H+ [cytosol]. D-glucose transport in via proton symport (periplasm), encoded by galP.
- Urea [periplasm] <-> Urea [cytosol]. Urea transport via facilitate diffusion (periplasm), encoded by glpF.
- H+ [periplasm] + Xanthine [periplasm] -> H+ [cytosol] + Xanthine [cytosol]. Xanthine transport in via proton symport (periplasm), encoded by xanQ or xanP or uacT.
- ATP [cytosol] + Glycerol 3-phosphate [periplasm] + H2O [cytosol] -> ADP [cytosol] + Glycerol 3-phosphate [cytosol] + H+ [cytosol] + Phosphate [cytosol]. Sn-Glycerol 3-phosphate transport via ABC system (periplasm) (EC 3.6.3.20), encoded by ugpA and ugpE and ugpB and ugpC.
- H+ [periplasm] + Phenylpropanoate [periplasm] <-> H+ [cytosol] + Phenylpropanoate [cytosol]. 3-phenylpropionate transport via proton symport, reversible (periplasm), encoded by hcaT.
- D-Glucuronate [periplasm] + H+ [periplasm] <-> D-Glucuronate [cytosol] + H+ [cytosol]. D-glucuronate transport via proton symport, reversible (periplasm), encoded by kdgT or exuT.
- N-Acetylmuramate [periplasm] + Phosphoenolpyruvate [cytosol] -> N-acetylmuramate 6-phosphate [cytosol] + Pyruvate [cytosol]. N-acetylmuramate transport via PEP:Pyr PTS (periplasm), encoded by crr and ptsI and ptsH and murP.
- ATP [cytosol] + D-Galactose [periplasm] + H2O [cytosol] -> ADP [cytosol] + D-Galactose [cytosol] + H+ [cytosol] + Phosphate [cytosol]. D-galactose transport via ABC system (periplasm) (EC 3.6.3.17), encoded by (mglC and mglA and mglB) or (ytfQ and ytfT and ytfR and yjfF).
- Guanine [periplasm] + H+ [periplasm] -> Guanine [cytosol] + H+ [cytosol]. Guanine transport in via proton symport (periplasm), encoded by xanP.
- 3-(3-hydroxy-phenyl)propionate [periplasm] + H+ [periplasm] <-> 3-(3-hydroxy-phenyl)propionate [cytosol] + H+ [cytosol]. 3-(3-hydroxyphenyl)propionate transport via proton symport, reversible (periplasm), encoded by mhpT.
- Aerobactin [periplasm] + ATP [cytosol] + H2O [cytosol] -> ADP [cytosol] + Aerobactin [cytosol] + H+ [cytosol] + Phosphate [cytosol]. Aerobactin transport via ABC system (periplasm), encoded by fhuC and fhuB and fhuD.
- Arsenite [cytosol] + ATP [cytosol] + H2O [cytosol] -> ADP [cytosol] + Arsenite [periplasm] + H+ [cytosol] + Phosphate [cytosol]. Arsenite efflux via ATP hydrolysis (periplasm) (EC 3.6.3.16), encoded by arsB.
- Hydrogen sulfide [cytosol] -> Hydrogen sulfide [periplasm]. H2s transport (periplasm), spontaneous (no gene).
- Cellobiose [extracellular space] + Phosphoenolpyruvate [cytosol] -> 6-Phospho-beta-D-glucosyl-(1,4)-D-glucose [cytosol] + Pyruvate [cytosol]. Cellobiose transport via PEPPyr PTS, encoded by (ascF and ptsI and ptsH) or (ptsI and (chbB and chbC and chbA) and ptsH).
- D-Mannose [periplasm] + Phosphoenolpyruvate [cytosol] -> D-Mannose 6-phosphate [cytosol] + Pyruvate [cytosol]. D-mannose transport via PEP:Pyr PTS (periplasm), encoded by manZ and manY and manX and ptsI and ptsH.
- Maltose [periplasm] + Phosphoenolpyruvate [cytosol] -> Maltose 6'-phosphate [cytosol] + Pyruvate [cytosol]. Maltose transport via PEP:Pyr PTS (periplasm), encoded by malX and crr and ptsH and ptsI.
- ATP [cytosol] + D-Cysteine [periplasm] + H2O [cytosol] -> ADP [cytosol] + D-Cysteine [cytosol] + H+ [cytosol] + Phosphate [cytosol]. D-cysteine uptake via ABC system (periplasm), no gene assigned.
- ATP [cytosol] + D-Glucose [periplasm] + H2O [cytosol] -> ADP [cytosol] + D-Glucose [cytosol] + H+ [cytosol] + Phosphate [cytosol]. D-glucose transport via ABC system (periplasm) (EC 3.6.3.17), encoded by mglA and mglC and mglB.
- H+ [periplasm] + L-Homoserine [cytosol] -> H+ [cytosol] + L-Homoserine [periplasm]. L-homoserineserine efflux via proton symport, encoded by rhtA or rhtB.
- O-Acetyl-L-serine [cytosol] -> O-Acetyl-L-serine [periplasm]. O-Acetyl-L-serine export via facilitated transport, encoded by eamB or eamA.
- 2-Acyl-sn-glycero-3-phosphoethanolamine (n-C12:0) [periplasm] -> 2-Acyl-sn-glycero-3-phosphoethanolamine (n-C12:0) [cytosol]. 2-Acyl-sn-glycero-3-phosphoethanolamine (n-C12:0) transporter via facilitated diffusion (periplasm), encoded by lplT.
- ATP [cytosol] + Glycerophosphoglycerol [periplasm] + H2O [cytosol] -> ADP [cytosol] + Glycerophosphoglycerol [cytosol] + H+ [cytosol] + Phosphate [cytosol]. Sn-glycerol-3-phosphoglycerol transport via ABC system (periplasm), encoded by ugpC and ugpE and ugpB and ugpA.
- ATP [cytosol] + Sn-Glycero-3-phospho-1-inositol [periplasm] + H2O [cytosol] -> ADP [cytosol] + Sn-Glycero-3-phospho-1-inositol [cytosol] + H+ [cytosol] + Phosphate [cytosol]. Sn-glycerol-3-phosphoethanolamine transport via ABC system (periplasm), encoded by ugpC and ugpE and ugpB and ugpA.
- ATP [cytosol] + Glycerophosphoserine [periplasm] + H2O [cytosol] -> ADP [cytosol] + Glycerophosphoserine [cytosol] + H+ [cytosol] + Phosphate [cytosol]. Sn-glycerol-3-phosphoserine transport via ABC system (periplasm), encoded by ugpC and ugpE and ugpB and ugpA.
- 2-dodecanoyl-sn-glycerol 3-phosphate [periplasm] -> 2-dodecanoyl-sn-glycerol 3-phosphate [cytosol]. 2-Acyl-sn-glycero-3-phosphatidate (n-C12:0) transporter via facilitated diffusion (periplasm), encoded by lplT.
- 2-Acyl-sn-glycero-3-phosphoglycerol (n-C18:0) [periplasm] -> 2-Acyl-sn-glycero-3-phosphoglycerol (n-C18:0) [cytosol]. 2-Acyl-sn-glycero-3-phosphoglycerol (n-C18:0) transporter via facilitated diffusion (periplasm), encoded by lplT.
- 2-Acyl-sn-glycero-3-phosphoglycerol (n-C14:1) [periplasm] -> 2-Acyl-sn-glycero-3-phosphoglycerol (n-C14:1) [cytosol]. 2-Acyl-sn-glycero-3-phosphoglycerol (n-C14:1) transporter via facilitated diffusion (periplasm), encoded by lplT.
- 2-Acyl-sn-glycero-3-phosphoglycerol (n-C16:1) [periplasm] -> 2-Acyl-sn-glycero-3-phosphoglycerol (n-C16:1) [cytosol]. 2-Acyl-sn-glycero-3-phosphoglycerol (n-C16:1) transporter via facilitated diffusion (periplasm), encoded by lplT.
- 2-Acyl-sn-glycero-3-phosphoglycerol (n-C18:1) [periplasm] -> 2-Acyl-sn-glycero-3-phosphoglycerol (n-C18:1) [cytosol]. 2-Acyl-sn-glycero-3-phosphoglycerol (n-C18:1) transporter via facilitated diffusion (periplasm), encoded by lplT.
- ATP [cytosol] + H2O [cytosol] + Phosphatidylglycerol (dihexadec-9-enoyl, n-C16:1) [cytosol] -> ADP [cytosol] + H+ [cytosol] + Phosphatidylglycerol (dihexadec-9-enoyl, n-C16:1) [periplasm] + Phosphate [cytosol]. Phosphatidylglycerol transport via ABC system (n-C16:1, periplasm), encoded by msbA.
- ATP [cytosol] + H2O [cytosol] + Phosphatidylglycerophosphate (didodecanoyl, n-C12:0) [cytosol] -> ADP [cytosol] + H+ [cytosol] + Phosphatidylglycerophosphate (didodecanoyl, n-C12:0) [periplasm] + Phosphate [cytosol]. Phosphatidylglycerophosphate transport via ABC system (n-C12:0, periplasm), encoded by msbA.
- ATP [cytosol] + H2O [cytosol] + Phosphatidylglycerophosphate (dihexadec-9-enoyl, n-C16:1) [cytosol] -> ADP [cytosol] + H+ [cytosol] + Phosphatidylglycerophosphate (dihexadec-9-enoyl, n-C16:1) [periplasm] + Phosphate [cytosol]. Phosphatidylglycerophosphate transport via ABC system (n-C16:1, periplasm), encoded by msbA.
- ATP [cytosol] + H2O [cytosol] + Phosphatidylglycerophosphate (dioctadec-11-enoyl, n-C18:1) [cytosol] -> ADP [cytosol] + H+ [cytosol] + Phosphatidylglycerophosphate (dioctadec-11-enoyl, n-C18:1) [periplasm] + Phosphate [cytosol]. Phosphatidylglycerophosphate transport via ABC system (n-C18:1, periplasm), encoded by msbA.
- ATP [cytosol] + H2O [cytosol] + 1,2-didodecanoyl-sn-glycerol 3-phosphate [cytosol] -> ADP [cytosol] + H+ [cytosol] + 1,2-didodecanoyl-sn-glycerol 3-phosphate [periplasm] + Phosphate [cytosol]. Phosphatidate transport via ABC system (n-C12:0, periplasm), encoded by msbA.
- ATP [cytosol] + H2O [cytosol] + 1,2-dihexadecanoyl-sn-glycerol 3-phosphate [cytosol] -> ADP [cytosol] + H+ [cytosol] + 1,2-dihexadecanoyl-sn-glycerol 3-phosphate [periplasm] + Phosphate [cytosol]. Phosphatidate transport via ABC system (n-C16:0, periplasm), encoded by msbA.
- D-Alanyl-D-alanine [periplasm] + ATP [cytosol] + H2O [cytosol] -> ADP [cytosol] + D-Alanyl-D-alanine [cytosol] + H+ [cytosol] + Phosphate [cytosol]. D-alanyl-D-alanine (DalaDala) transport via ABC system (periplasm), encoded by (dppA and dppC and dppB and dppF and dppD) or (ddpA and ddpB and ddpF and ddpC and ddpD).
- H+ [periplasm] + Hexanoate (n-C6:0) [periplasm] <-> H+ [cytosol] + Hexanoate (n-C6:0) [cytosol]. Hexanoate transport via proton symport, reversible (periplasm), encoded by atoE.
- ATP [cytosol] + Sn-Glycero-3-phosphoethanolamine [periplasm] + H2O [cytosol] -> ADP [cytosol] + Sn-Glycero-3-phosphoethanolamine [cytosol] + H+ [cytosol] + Phosphate [cytosol]. Sn-glycerol-3-phosphoethanolamine transport via ABC system (periplasm), encoded by ugpC and ugpE and ugpB and ugpA.